Cardiolipin Biosynthesis CL(i-12:0/i-20:0/i-22:0/a-25:0) (SMP0053940, PW054848)

Organism: Homo sapiens
Category: Disease

Description
Cardiolipin (CL) is an important component of the inner mitochondrial membrane where it constitutes about 20% of the total lipid composition. It is essential for the optimal function of numerous enzymes that are involved in mitochondrial energy metabolism. (Wikipedia) Cardiolipin biosynthesis occurs mainly in the mitochondria, but there also exists an alternative synthesis route for CDP-diacylglycerol that takes place in the endoplasmic reticulum. This second route may supplement this pathway. All membrane-localized enzymes are coloured dark green in the image. First, dihydroxyacetone phosphate (or glycerone phosphate) from glycolysis is used by the cytosolic enzyme glycerol-3-phosphate dehydrogenase [NAD(+)] to synthesize sn-glycerol 3-phosphate. Second, the mitochondrial outer membrane enzyme glycerol-3-phosphate acyltransferase esterifies an acyl-group to the sn-1 position of sn-glycerol 3-phosphate to form 1-acyl-sn-glycerol 3-phosphate (lysophosphatidic acid or LPA). Third, the enzyme 1-acyl-sn-glycerol-3-phosphate acyltransferase converts LPA into phosphatidic acid (PA or 1,2-diacyl-sn-glycerol 3-phosphate) by esterifying an acyl-group to the sn-2 position of the glycerol backbone. PA is then transferred to the inner mitochondrial membrane to continue cardiolipin synthesis. Fourth, magnesium-dependent phosphatidate cytidylyltransferase catalyzes the conversion of PA into CDP-diacylglycerol. Fifth, CDP-diacylglycerol--glycerol-3-phosphate 3-phosphatidyltransferase synthesizes phosphatidylglycerophosphate (PGP). Sixth, phosphatidylglycerophosphatase and protein-tyrosine phosphatase dephosphorylates PGP to form phosphatidylglycerol (PG). Last, cardiolipin synthase catalyzes the synthesis of cardiolipin by transferring a phosphatidyl group from a second CDP-diacylglycerol to PG. It requires a divalent metal cation cofactor. Newly synthesized cardiolipins undergo remodeling, a process carried out by the enzyme tafazzin. A mutated tafazzin gene disrupts this post-synthetic remodeling and causes Barth syndrome (BTHS), an X-linked human disease (PMID: 16973164). BTHS patients seem to lack acyl specificity and consequently, many potential cardiolipin species can exist (PMID: 16226238).

Proteins
Phosphatidate cytidylyltransferase 2 (CDS2, O95674); Cardiolipin synthase (CRLS1, Q9UJA2); CDP-diacylglycerol--glycerol-3-phosphate 3-phosphatidyltransferase, mitochondrial (PGS1, Q32NB8); Glycerol-3-phosphate acyltransferase 1, mitochondrial (GPAM, Q9HCL2); Glycerol-3-phosphate dehydrogenase [NAD(+)], cytoplasmic (GPD1, P21695); Phosphatidylglycerophosphatase and protein-tyrosine phosphatase 1 (PTPMT1, Q8WUK0); 1-acyl-sn-glycerol-3-phosphate acyltransferase epsilon (AGPAT5, Q9NUQ2)

Metabolites
CDP-DG(i-12:0/i-20:0); CDP-DG(i-22:0/a-25:0); CL(i-12:0/i-20:0/i-22:0/a-25:0); Coenzyme A; Cytidine monophosphate; Cytidine triphosphate; Dihydroxyacetone phosphate; Glycerol 3-phosphate; Hydrogen Ion; Isododecanoyl-CoA; Isoeicosanoyl-CoA; LPA(i-12:0/0:0); NAD; NADH; PA(i-12:0/i-20:0); PG(i-12:0/i-20:0); PGP(i-12:0/i-20:0); Phosphate; Pyrophosphate; Water

Reactions and transport
1. NADH + Dihydroxyacetone phosphate + Hydrogen Ion => NAD + Glycerol 3-phosphate; catalyst: Glycerol-3-phosphate dehydrogenase [NAD(+)], cytoplasmic (GPD1)
2. Isododecanoyl-CoA + Glycerol 3-phosphate => Coenzyme A + LPA(i-12:0/0:0); catalyst: Glycerol-3-phosphate acyltransferase 1, mitochondrial (GPAM)
3. LPA(i-12:0/0:0) + Isoeicosanoyl-CoA => Coenzyme A + PA(i-12:0/i-20:0); catalyst: 1-acyl-sn-glycerol-3-phosphate acyltransferase epsilon (AGPAT5)
4. Cytidine triphosphate + PA(i-12:0/i-20:0) => CDP-DG(i-12:0/i-20:0) + Pyrophosphate; catalyst: Phosphatidate cytidylyltransferase 2 (CDS2); EC 2.7.7.41
5. CDP-DG(i-12:0/i-20:0) + Glycerol 3-phosphate => Cytidine monophosphate + PGP(i-12:0/i-20:0); catalyst: CDP-diacylglycerol--glycerol-3-phosphate 3-phosphatidyltransferase, mitochondrial (PGS1); EC 2.7.8.5
6. Water + PGP(i-12:0/i-20:0) => Phosphate + PG(i-12:0/i-20:0); catalyst: Phosphatidylglycerophosphatase and protein-tyrosine phosphatase 1 (PTPMT1)
7. PG(i-12:0/i-20:0) + CDP-DG(i-22:0/a-25:0) => CL(i-12:0/i-20:0/i-22:0/a-25:0) + Cytidine monophosphate; catalyst: Cardiolipin synthase (CRLS1)

Linked pathways
Glycolysis via Dihydroxyacetone phosphate

References
PMID 16678169, PMID 21173190, PMID 22409430, PMID 18238778, PMID 16460752, PMID 24549054, PMID 7772607, PMID 14702039, PMID 17974005